Riboflavin, FMN and FAD metabolism in Staphylococcus aureus subsp. aureus COL
Subsystem of Staphylococcus aureus subsp. aureus COL SEED model (ModelSEED/ProjectNotebooks), a genome-scale metabolic model of Staphylococcus aureus subsp. aureus COL. It holds 8 reactions and 5 genes.

1. GTP 7,8-8,9-dihydrolase (pyrophosphate-forming) (rxn00300), EC 3.5.4.25
   3 H2O + GTP => PPi + Formate + H+ + 2,5-Diamino-6-(5'-phosphoribosylamino)-4-pyrimidineone  (cytosol)
   Genes: peg.483

2. 2,5-Diamino-6-hydroxy-4-(5-phosphoribosylamino)-pyrimidine (rxn02475), EC 3.5.4.26
   H2O + H+ + 2,5-Diamino-6-(5'-phosphoribosylamino)-4-pyrimidineone => NH3 + 5-Amino-6--5-phosphoribosylaminouracil  (cytosol)
   Genes: peg.485

3. 5-amino-6-(5-phosphoribitylamino)uracil:NADP+ 1'-oxidoreductase (rxn02474), EC 1.1.1.193
   NADP + 5-Amino-6--5-phosphoribitylaminouracil <=> NADPH + H+ + 5-Amino-6--5-phosphoribosylaminouracil  (cytosol)
   Genes: peg.485

4. 3,4-Dihydroxy-2-butanone 4-phosphate synthase (rxn05040), EC 4.1.99.12
   D-Ribulose5-phosphate => Formate + H+ + 3-4-dihydroxy-2-butanone4-phosphate  (cytosol)
   Genes: peg.483

5. 6,7-Dimethyl-8-(1-D-ribityl)lumazine:6,7-dimethyl-8-(1-D-ribityl) (rxn03080), EC 2.5.1.9
   4--1-D-Ribitylamino-5-aminouracil + 3-4-dihydroxy-2-butanone4-phosphate <=> 2 H2O + Phosphate + H+ + 6-7-Dimethyl-8--1-D-ribityllumazine  (cytosol)
   Genes: peg.482

6. 6,7-Dimethyl-8-(1-D-ribityl)lumazine:6,7-dimethyl-8-(1-D-ribityl) (rxn00048), EC 2.5.1.9
   2 6-7-Dimethyl-8--1-D-ribityllumazine => Riboflavin + 4--1-D-Ribitylamino-5-aminouracil  (cytosol)
   Genes: peg.484

7. ATP:riboflavin 5'-phosphotransferase (rxn00392), EC 2.7.1.26
   ATP + Riboflavin <=> ADP + FMN  (cytosol)
   Genes: peg.1261

8. ATP:FMN adenylyltransferase (rxn00122), EC 2.7.7.2
   ATP + FMN => PPi + FAD  (cytosol)
   Genes: peg.1261